Phenylalanine metabolism in Staphylococcus epidermidis VCU144
Subsystem of AGORA2 Staphylococcus epidermidis VCU144, a genome-scale metabolic model of Staphylococcus epidermidis VCU144, version 2.01. It holds 12 reactions and 14 genes.

- D-Erythrose 4-phosphate + H2O + Phosphoenolpyruvate → 2-Dehydro-3-deoxy-D-arabino-heptonate 7-phosphate + phosphate in the cytosol. 3-deoxy-D-arabino-heptulosonate 7-phosphate synthetase (EC 4.1.2.15), encoded by unknown genes and SEVCU144_RS06735. MetaNetX MNXR1486.
- 2-Dehydro-3-deoxy-D-arabino-heptonate 7-phosphate → 3-Dehydroquinate + phosphate in the cytosol. 3-dehydroquinate synthase (EC 4.2.3.4), encoded by WP_002468401.1 or SEVCU144_RS03965. MetaNetX MNXR1594.
- 3-Dehydroquinate → 3-Dehydroshikimate + H2O in the cytosol. 3-dehydroquinate dehydratase, irreversible (EC 4.2.1.10), encoded by SEVCU144_RS05720. MetaNetX MNXR55233.
- 3-Dehydroshikimate + H+ + NADPH ⇌ NADP+ + Shikimate in the cytosol. shikimate dehydrogenase (EC 1.1.1.25), encoded by SEVCU144_RS03380 or WP_002468439.1. MetaNetX MNXR55917.
- ATP + Shikimate → ADP + H+ + Shikimate 5-phosphate in the cytosol. shikimate kinase (EC 2.7.1.71), encoded by 904347.3.1602_1.peg. MetaNetX MNXR4842.
- Phosphoenolpyruvate + Shikimate 5-phosphate ⇌ 5-O-(1-Carboxyvinyl)-3-phosphoshikimate + phosphate in the cytosol. 3-phosphoshikimate 1-carboxyvinyltransferase (EC 2.5.1.19), encoded by 904347.3.1534_6.peg. MetaNetX MNXR4464.
- 5-O-(1-Carboxyvinyl)-3-phosphoshikimate → chorismate + phosphate in the cytosol. chorismate synthase (EC 4.2.3.5), encoded by 904347.3.1536.peg. MetaNetX MNXR1160.
- chorismate → Prephenate in the cytosol. chorismate mutase (EC 5.4.99.5), encoded by 904347.3.926_10.peg. MetaNetX MNXR1159.
- L-Arogenate + Oxaloacetate ⇌ L-aspartate + Prephenate in the cytosol. L-arogenate:2-oxoglutarate aminotransferase (EC 2.6.1.57), encoded by 904347.3.763_21.peg. MetaNetX MNXR8691.
- H+ + Prephenate → CO2 + H2O + keto-phenylpyruvate in the cytosol. prephenate dehydratase (EC 4.2.1.51), encoded by 904347.3.1028_13.peg or 904347.3.1029_13.peg. MetaNetX MNXR4404.
- 2-Oxoglutarate + D-Phenylalanine ⇌ D-Glutamate + keto-phenylpyruvate in the cytosol. D-Phenylalanine:2-oxoglutarate aminotransferase, encoded by WP_002468362.1.
- 2-Oxoglutarate + L-phenylalanine ⇌ L-glutamate + keto-phenylpyruvate in the cytosol. Phenylalanine Transaminase (EC 2.6.1.1, 2.6.1.42, 2.6.1.5, 2.6.1.57, 2.6.1.58, 2.6.1.9), encoded by 904347.3.763_21.peg. Rhea 25155; KEGG R00694; MetaNetX MNXR102631.